# Fatty acid metabolism - Carboxydocella thermautotrophica
KEGG pathway cthm01212
Organism: Carboxydocella thermautotrophica (Prokaryotes > Bacteria > Clostridia > Carboxydocella)
Genes are placed on KEGG's reference pathway by orthology. The organism may not use every step.
Only part of this genome's gene assignments is listed here.
Class: Pathway map

[Fatty acid biosynthesis, elongation (module M00083, complete in this genome)]
(1) Acetyl-[acyl-carrier protein] + Malonyl-[acyl-carrier protein] => Acetoacetyl-[acp]. Reaction R04355.
(2) Acetoacetyl-[acp] => (3R)-3-Hydroxybutanoyl-[acyl-carrier protein]. Reaction R04533.
(3) (3R)-3-Hydroxybutanoyl-[acyl-carrier protein] => But-2-enoyl-[acyl-carrier protein]. (3R)-3-Hydroxybutanoyl-[acyl-carrier protein] <=> But-2-enoyl-[acyl-carrier protein] + H2O (R04428, EC 4.2.1.59). Catalysed by 3-hydroxyacyl-[acyl-carrier-protein] dehydratase: CFE_0409.
(4) But-2-enoyl-[acyl-carrier protein] => Butyryl-[acp]. Butyryl-[acp] + NAD+ <=> But-2-enoyl-[acyl-carrier protein] + NADH + H+ (R04429, EC 1.3.1.9). Catalysed by enoyl-[acyl-carrier protein] reductase II: CFE_0981.
(5) Butyryl-[acp] + Malonyl-[acyl-carrier protein] => 3-Oxohexanoyl-[acp]. Reaction R04952.
(6) 3-Oxohexanoyl-[acp] => (3R)-3-Hydroxyhexanoyl-[acyl-carrier protein]. Reaction R04953.
(7) (3R)-3-Hydroxyhexanoyl-[acyl-carrier protein] => trans-Hex-2-enoyl-[acp]. (3R)-3-Hydroxyhexanoyl-[acyl-carrier protein] <=> trans-Hex-2-enoyl-[acp] + H2O (R04954, EC 4.2.1.59). Catalysed by 3-hydroxyacyl-[acyl-carrier-protein] dehydratase: CFE_0409.
(8) trans-Hex-2-enoyl-[acp] => Hexanoyl-[acp]. Hexanoyl-[acp] + NAD+ <=> trans-Hex-2-enoyl-[acp] + NADH + H+ (R04955, EC 1.3.1.9). Catalysed by enoyl-[acyl-carrier protein] reductase II: CFE_0981.
(9) Hexanoyl-[acp] + Malonyl-[acyl-carrier protein] => 3-Oxooctanoyl-[acp]. Reaction R04957.
(10) 3-Oxooctanoyl-[acp] => (3R)-3-Hydroxyoctanoyl-[acyl-carrier protein]. Reaction R04536.
(11) (3R)-3-Hydroxyoctanoyl-[acyl-carrier protein] => trans-Oct-2-enoyl-[acp]. (3R)-3-Hydroxyoctanoyl-[acyl-carrier protein] <=> trans-Oct-2-enoyl-[acp] + H2O (R04537, EC 4.2.1.59). Catalysed by 3-hydroxyacyl-[acyl-carrier-protein] dehydratase: CFE_0409.
(12) trans-Oct-2-enoyl-[acp] => Octanoyl-[acp]. Octanoyl-[acp] + NAD+ <=> trans-Oct-2-enoyl-[acp] + NADH + H+ (R04958, EC 1.3.1.9). Catalysed by enoyl-[acyl-carrier protein] reductase II: CFE_0981.
(13) Octanoyl-[acp] + Malonyl-[acyl-carrier protein] => 3-Oxodecanoyl-[acp]. Reaction R04960.
(14) 3-Oxodecanoyl-[acp] => (3R)-3-Hydroxydecanoyl-[acyl-carrier protein]. Reaction R04534.
(15) (3R)-3-Hydroxydecanoyl-[acyl-carrier protein] => trans-Dec-2-enoyl-[acp]. (3R)-3-Hydroxydecanoyl-[acyl-carrier protein] <=> trans-Dec-2-enoyl-[acp] + H2O (R04535, EC 4.2.1.59). Catalysed by 3-hydroxyacyl-[acyl-carrier-protein] dehydratase: CFE_0409.
(16) trans-Dec-2-enoyl-[acp] => Decanoyl-[acp]. Decanoyl-[acp] + NAD+ <=> trans-Dec-2-enoyl-[acp] + NADH + H+ (R04961, EC 1.3.1.9). Catalysed by enoyl-[acyl-carrier protein] reductase II: CFE_0981.
(17) Decanoyl-[acp] + Malonyl-[acyl-carrier protein] => 3-Oxododecanoyl-[acp]. Reaction R04963.
(18) 3-Oxododecanoyl-[acp] => (3R)-3-Hydroxydodecanoyl-[acyl-carrier protein]. Reaction R04964.
(19) (3R)-3-Hydroxydodecanoyl-[acyl-carrier protein] => trans-Dodec-2-enoyl-[acp]. (3R)-3-Hydroxydodecanoyl-[acyl-carrier protein] <=> trans-Dodec-2-enoyl-[acp] + H2O (R04965, EC 4.2.1.59). Catalysed by 3-hydroxyacyl-[acyl-carrier-protein] dehydratase: CFE_0409.
(20) trans-Dodec-2-enoyl-[acp] => Dodecanoyl-[acyl-carrier protein]. Dodecanoyl-[acyl-carrier protein] + NAD+ <=> trans-Dodec-2-enoyl-[acp] + NADH + H+ (R04724, EC 1.3.1.9). Catalysed by enoyl-[acyl-carrier protein] reductase II: CFE_0981.
(21) Dodecanoyl-[acyl-carrier protein] + Malonyl-[acyl-carrier protein] => 3-Oxotetradecanoyl-[acp]. Reaction R04726.
(22) 3-Oxotetradecanoyl-[acp] => (3R)-3-Hydroxytetradecanoyl-[acyl-carrier protein]. Reaction R04566.
(23) (3R)-3-Hydroxytetradecanoyl-[acyl-carrier protein] => trans-Tetradec-2-enoyl-[acp]. (3R)-3-Hydroxytetradecanoyl-[acyl-carrier protein] <=> trans-Tetradec-2-enoyl-[acp] + H2O (R04568, EC 4.2.1.59). Catalysed by 3-hydroxyacyl-[acyl-carrier-protein] dehydratase: CFE_0409.
(24) trans-Tetradec-2-enoyl-[acp] => Tetradecanoyl-[acp]. Tetradecanoyl-[acp] + NAD+ <=> trans-Tetradec-2-enoyl-[acp] + NADH + H+ (R04966, EC 1.3.1.9). Catalysed by enoyl-[acyl-carrier protein] reductase II: CFE_0981.
(25) Tetradecanoyl-[acp] + Malonyl-[acyl-carrier protein] => 3-Oxohexadecanoyl-[acp]. Reaction R04968.
(26) 3-Oxohexadecanoyl-[acp] => (3R)-3-Hydroxypalmitoyl-[acyl-carrier protein]. Reaction R04543.
(27) (3R)-3-Hydroxypalmitoyl-[acyl-carrier protein] => trans-Hexadec-2-enoyl-[acp]. (3R)-3-Hydroxypalmitoyl-[acyl-carrier protein] <=> trans-Hexadec-2-enoyl-[acp] + H2O (R04544, EC 4.2.1.59). Catalysed by 3-hydroxyacyl-[acyl-carrier-protein] dehydratase: CFE_0409.
(28) trans-Hexadec-2-enoyl-[acp] => Hexadecanoyl-[acp]. Hexadecanoyl-[acp] + NAD+ <=> trans-Hexadec-2-enoyl-[acp] + NADH + H+ (R04969, EC 1.3.1.9). Catalysed by enoyl-[acyl-carrier protein] reductase II: CFE_0981.

[Fatty acid biosynthesis, initiation (module M00082, complete in this genome)]
(1) Acetyl-CoA => Malonyl-CoA. ATP + Acetyl-CoA + HCO3- <=> ADP + Orthophosphate + Malonyl-CoA (R00742, EC 6.4.1.2). Catalysed by acetyl-CoA carboxylase, biotin carboxylase subunit: CFE_0944; acetyl-CoA carboxylase carboxyl transferase subunit alpha: CFE_0678; acetyl-CoA carboxylase carboxyl transferase subunit beta: CFE_0677; acetyl-CoA carboxylase biotin carboxyl carrier protein: CFE_1436.
(2) Malonyl-CoA => Malonyl-[acyl-carrier protein]. Malonyl-CoA + Acyl-carrier protein <=> CoA + Malonyl-[acyl-carrier protein] (R01626, EC 2.3.1.39). Catalysed by [acyl-carrier-protein] S-malonyltransferase: CFE_0982.
(3) From the substrate of step 1: Acetyl-CoA => Acetyl-[acyl-carrier protein]. Reaction R01624.
(4) Acetyl-[acyl-carrier protein] + Malonyl-[acyl-carrier protein] => Acetoacetyl-[acp]. Reaction R04355.
- Alternative to steps 3-4: Acetyl-CoA + Malonyl-[acyl-carrier protein] => Acetoacetyl-[acp]. Acetyl-CoA + Malonyl-[acyl-carrier protein] <=> Acetoacetyl-[acp] + CoA + CO2 (R10707, EC 2.3.1.180). Catalysed by 3-oxoacyl-[acyl-carrier-protein] synthase III: CFE_0980.

[Further reactions]
- (S)-3-Hydroxyhexadecanoyl-CoA <=> 3-Oxopalmitoyl-CoA. (S)-3-Hydroxyhexadecanoyl-CoA + NAD+ <=> 3-Oxopalmitoyl-CoA + NADH + H+ (R04737, EC 1.1.1.35). Catalysed by 3-hydroxyacyl-CoA dehydrogenase: CFE_1049.
- 3-Oxopalmitoyl-CoA <=> Tetradecanoyl-CoA + Acetyl-CoA. Tetradecanoyl-CoA + Acetyl-CoA <=> CoA + 3-Oxopalmitoyl-CoA (R03991, EC 2.3.1.16). Catalysed by acetyl-CoA acyltransferase: CFE_1050.
- (S)-3-Hydroxytetradecanoyl-CoA <=> 3-Oxotetradecanoyl-CoA. (S)-3-Hydroxytetradecanoyl-CoA + NAD+ <=> 3-Oxotetradecanoyl-CoA + NADH (R04739, EC 1.1.1.35). Catalysed by 3-hydroxyacyl-CoA dehydrogenase: CFE_1049.
- 3-Oxotetradecanoyl-CoA <=> Lauroyl-CoA + Acetyl-CoA. Lauroyl-CoA + Acetyl-CoA <=> CoA + 3-Oxotetradecanoyl-CoA (R03858, EC 2.3.1.16). Catalysed by acetyl-CoA acyltransferase: CFE_1050.
- (S)-3-Hydroxydodecanoyl-CoA <=> 3-Oxododecanoyl-CoA. (S)-3-Hydroxydodecanoyl-CoA + NAD+ <=> 3-Oxododecanoyl-CoA + NADH + H+ (R04741, EC 1.1.1.35). Catalysed by 3-hydroxyacyl-CoA dehydrogenase: CFE_1049.
- 3-Oxododecanoyl-CoA <=> Decanoyl-CoA + Acetyl-CoA. Decanoyl-CoA + Acetyl-CoA <=> CoA + 3-Oxododecanoyl-CoA (R04742, EC 2.3.1.16). Catalysed by acetyl-CoA acyltransferase: CFE_1050.
- (S)-Hydroxydecanoyl-CoA <=> 3-Oxodecanoyl-CoA. (S)-Hydroxydecanoyl-CoA + NAD+ <=> 3-Oxodecanoyl-CoA + NADH + H+ (R04743, EC 1.1.1.35). Catalysed by 3-hydroxyacyl-CoA dehydrogenase: CFE_1049.
- 3-Oxodecanoyl-CoA <=> Octanoyl-CoA + Acetyl-CoA. Octanoyl-CoA + Acetyl-CoA <=> CoA + 3-Oxodecanoyl-CoA (R03778, EC 2.3.1.16). Catalysed by acetyl-CoA acyltransferase: CFE_1050.
- (S)-3-Hydroxyoctanoyl-CoA <=> 3-Oxooctanoyl-CoA. (S)-3-Hydroxyoctanoyl-CoA + NAD+ <=> 3-Oxooctanoyl-CoA + NADH + H+ (R04745, EC 1.1.1.35). Catalysed by 3-hydroxyacyl-CoA dehydrogenase: CFE_1049.
- 3-Oxooctanoyl-CoA <=> Hexanoyl-CoA + Acetyl-CoA. Hexanoyl-CoA + Acetyl-CoA <=> CoA + 3-Oxooctanoyl-CoA (R04747, EC 2.3.1.16). Catalysed by acetyl-CoA acyltransferase: CFE_1050.
- Hexanoyl-CoA => trans-Hex-2-enoyl-CoA. Hexanoyl-CoA + FAD <=> trans-Hex-2-enoyl-CoA + FADH2 (R04751, EC 1.3.8.1). Catalysed by butyryl-CoA dehydrogenase: CFE_1422.
- (S)-Hydroxyhexanoyl-CoA <=> 3-Oxohexanoyl-CoA. (S)-Hydroxyhexanoyl-CoA + NAD+ <=> 3-Oxohexanoyl-CoA + NADH + H+ (R04748, EC 1.1.1.35). Catalysed by 3-hydroxyacyl-CoA dehydrogenase: CFE_1049.
- 3-Oxohexanoyl-CoA <=> Butanoyl-CoA + Acetyl-CoA. Acetyl-CoA + Butanoyl-CoA <=> CoA + 3-Oxohexanoyl-CoA (R01177, EC 2.3.1.16, 2.3.1.9). Catalysed by acetyl-CoA C-acetyltransferase: CFE_1418; acetyl-CoA acyltransferase: CFE_1050.
- Butanoyl-CoA <=> Crotonoyl-CoA. Butanoyl-CoA + FAD <=> FADH2 + Crotonoyl-CoA (R01175, EC 1.3.8.1). Catalysed by butyryl-CoA dehydrogenase: CFE_1422.
- (S)-3-Hydroxybutanoyl-CoA <=> Acetoacetyl-CoA. (S)-3-Hydroxybutanoyl-CoA + NAD+ <=> Acetoacetyl-CoA + NADH + H+ (R01975, EC 1.1.1.35). Catalysed by 3-hydroxyacyl-CoA dehydrogenase: CFE_1049.
- Acetoacetyl-CoA <=> Acetyl-CoA. 2 Acetyl-CoA <=> CoA + Acetoacetyl-CoA (R00238, EC 2.3.1.16, 2.3.1.9). Catalysed by acetyl-CoA C-acetyltransferase: CFE_1418; acetyl-CoA acyltransferase: CFE_1050.
- (3R)-3-Hydroxyoctadecanoyl-[acyl-carrier protein] => (2E)-Octadecenoyl-[acp]. (3R)-3-Hydroxyoctadecanoyl-[acyl-carrier protein] <=> (2E)-Octadecenoyl-[acp] + H2O (R07764, EC 2.3.1.-, 4.2.1.-). Catalysed by 3-hydroxyacyl-[acyl-carrier-protein] dehydratase: CFE_0409.
- (2E)-Octadecenoyl-[acp] => Octadecanoyl-[acyl-carrier protein]. (2E)-Octadecenoyl-[acp] + NADH + H+ <=> Octadecanoyl-[acyl-carrier protein] + NAD+ (R07765, EC 1.3.1.9). Catalysed by enoyl-[acyl-carrier protein] reductase II: CFE_0981.

[Modules complete in this genome]
- Fatty acid biosynthesis, initiation (M00082)
- Fatty acid biosynthesis, elongation (M00083)
